One subsystem of SRR9220096.asm1 (Gibbons-Lab/2021_microbiome_course_data), a genome-scale metabolic model of an organism or community that the file does not name: 24 reactions and 14 genes.
The model file names no subsystems; reactions are grouped by the subsystem or pathway that their identifiers have in BiGG, VMH, KEGG or MetaCyc, so a group may be only a fragment of its pathway.

- Acetyl-CoA + L-Homoserine => O Acetyl L homoserine + Coenzyme A in the cytosol. Homoserine O trans acetylase (EC 2.3.1.31), encoded by k141_60_67 or k141_74_19.
- O Acetyl L homoserine + Methanethiol => Acetate + H+ + L-Methionine in the cytosol. O acetylhomoserine  thiol  lyase (EC 2.5.1.49), encoded by k141_74_19 or (k141_1_44 and k141_21_17).
- Acetate + H+ + L-Homocysteine + Sulfite + Oxidized thioredoxin => O Acetyl L homoserine + Reduced thioredoxin + Thiosulfate in the cytosol. HCYSS2, encoded by k141_74_19.
- O Acetyl L homoserine + Hydrogen sulfide => Acetate + H+ + L-Homocysteine in the cytosol. O acetylhomoserine  thiol  lyase (EC 2.5.1.49), encoded by k141_21_17 or k141_74_19.
- O Acetyl L homoserine + L-Cysteine <=> Acetate + L-Cystathionine + H+ in the cytosol. Metb1 (rev) (EC 2.5.1.48), encoded by k141_21_17.
- L-Cystathionine + H2O => 2-Oxobutanoate + L-Cysteine + Ammonium in the cytosol. Cystathionine g lyase (EC 4.4.1.1), encoded by k141_21_17 or k141_74_19.
- L-Cysteine + O-Succinyl-L-homoserine => L-Cystathionine + H+ + Succinate in the cytosol. O-succinylhomoserine lyase (L-cysteine) (EC 2.5.1.48), encoded by k141_21_17 or k141_74_19.
- L-Cystathionine + H2O => L-Homocysteine + Ammonium + Pyruvate in the cytosol. Cystathionine b-lyase (EC 4.4.1.8), encoded by k141_48_1 or k141_70_29 or k141_74_19.
- S-Adenosyl-L-homocysteine + H2O <=> Adenosine + L-Homocysteine in the cytosol. Adenosylhomocysteinase (EC 3.3.1.1), encoded by k141_63_76.
- L-Homocysteine + L-Serine => L-Cystathionine + H2O in the cytosol. Cystathionine beta synthase (EC 4.2.1.22), encoded by k141_1_44 or k141_33_10.
- S-Adenosyl-L-methionine + L-Homocysteine => S-Adenosyl-L-homocysteine + H+ + L-Methionine in the cytosol. Homocysteine S-methyltransferase (EC 2.1.1.10), encoded by k141_33_10 or k141_45_2 or k141_53_9.
- S-Adenosyl-L-homocysteine + H2O => Adenine + S-Ribosyl-L-homocysteine in the cytosol. S-adenosylhomocysteine nucleosidase (EC 3.2.2.9), encoded by k141_63_76.
- S-Ribosyl-L-homocysteine => 4,5-dihydroxy-2,3-pentanedione + L-Homocysteine in the cytosol. S-ribosylhomocysteine cleavage enzyme (EC 4.4.1.21), encoded by k141_72_101.
- 5-Methyltetrahydrofolate + L-Homocysteine => H+ + L-Methionine + 5,6,7,8-Tetrahydrofolate in the cytosol. Methionine synthase (EC 2.1.1.13), encoded by k141_33_10.
- ATP + H2O + L-Methionine => S-Adenosyl-L-methionine + Phosphate + Diphosphate in the cytosol. Methionine adenosyltransferase (EC 2.5.1.6), encoded by k141_43_19.
- S-Adenosyl-L-methionine + Cytosine <=> 5-Methylcytosine + S-Adenosyl-L-homocysteine + H+ in the cytosol. Cytosine 5 methyltransferase (EC 2.1.1.37), encoded by k141_60_61.
- H2O + L-Methionine => 2-Oxobutanoate + Methanethiol + Ammonium in the cytosol. Methionine g lyase (EC 4.4.1.11), encoded by k141_74_19.
- Hydrogen peroxide + L-Methionine => H2O + L-Methionine Sulfoxide in the cytosol. Methionine oxidation (spontaneous), spontaneous (no gene).
- L-Methionine Sulfoxide + Reduced thioredoxin => H2O + L-Methionine + Oxidized thioredoxin in the cytosol. L-methionine-S-oxide reductase (EC 1.8.4.13, 1.8.4.14), encoded by k141_72_77.
- Hydrogen sulfide + O-Succinyl-L-homoserine <=> L-Homocysteine + Succinate + H+ in the cytosol. O succinylhomoserine lyase  H2S (EC 2.5.1.-, 2.5.1.48), encoded by k141_21_17.
- Hydrogen sulfide + O-Succinyl-L-homoserine <=> H+ + L-Homocysteine + Succinate in the cytosol. O-succinylhomoserine lyase (H2S) (EC 2.5.1.-, 2.5.1.48), encoded by k141_21_17 or k141_74_19.
- L-methionine-R-sulfoxide + Reduced thioredoxin => H2O + L-Methionine + Oxidized thioredoxin in the cytosol. L-methionine-R-sulfoxide reductase (EC 1.8.4.14), encoded by k141_72_77.
- L-Homoserine + Succinyl-CoA => Coenzyme A + O-Succinyl-L-homoserine in the cytosol. Homoserine O-succinyltransferase (EC 2.3.1.46), encoded by k141_60_67.
- H2O + O-Succinyl-L-homoserine => 2-Oxobutanoate + H+ + Ammonium + Succinate in the cytosol. O succinylhomoserine lyase  elimination   reversible (EC 2.5.1.48, 4.2.99.9), encoded by k141_21_17 or k141_74_19.

Genes: k141_63_76, k141_74_19, k141_1_44, k141_21_17, k141_48_1, k141_70_29, k141_33_10, k141_60_61, k141_45_2, k141_53_9, k141_60_67, k141_43_19, k141_72_77, k141_72_101

Subsystem: Methionine Metabolism